ModelinRefCondition_phllqne_c (bgoli/cbmpy-dev): Fatty acid biosynthesis
Organism: an organism or community that the file does not name
30 reactions.
The model file names no subsystems; reactions are grouped by the subsystem or pathway that their identifiers have in BiGG, VMH, KEGG or MetaCyc, so a group may be only a fragment of its pathway.

1. stearoyl-CoA desaturase (delta-9 desaturase) (DES_9)
   2 H+ + O2 + Octadecanoyl-ACP (n-C18_0ACP) + 2 Reduced ferredoxin -> 2 H2O + cis-octadec-9-enoyl-[acyl-carrier protein] (n-C18_1) + 2 Oxidized ferredoxin  (cytosol)

2. glycerol-3-phosphate acyltransferase (C18_1) (G3PAT181_9)
   cis-octadec-9-enoyl-[acyl-carrier protein] (n-C18_1) + Glycerol 3-phosphate -> acyl carrier protein + 1-octadec-9-enoyl-sn-glycerol 3-phosphate  (cytosol)

3. 1-octadec-enoyl-sn-glycerol 3-phosphate O-acyltransferase (n-C18_1) (AGPAT181_9)
   1-octadec-9-enoyl-sn-glycerol 3-phosphate + cis-octadec-9-enoyl-[acyl-carrier protein] (n-C18_1) -> acyl carrier protein + 1,2-dioctadec-9-enoyl-sn-glycerol 3-phosphate  (cytosol)

4. CDP-diacylglycerol synthetase (n-C18_1) (DASYN181_9)
   H+ + 1,2-dioctadec-9-enoyl-sn-glycerol 3-phosphate + CTP -> Diphosphate + CDP-1,2-dioctadec-9-enoylglycerol  (cytosol)

5. Phosphatidylglycerol synthase (n-C18_1) (PGSA181_9)
   CDP-1,2-dioctadec-9-enoylglycerol + Glycerol 3-phosphate -> H+ + CMP + Phosphatidylglycerophosphate (dioctadec-9-enoyl, n-C18_1)  (cytosol)

6. phosphatidylglycerol phosphate phosphatase (n-C18_1) (PGPP181_9)
   H2O + Phosphatidylglycerophosphate (dioctadec-9-enoyl, n-C18_1) -> Phosphate + Phosphatidylglycerol (dioctadec-9-enoyl, n-C18_1)  (cytosol)

7. stearoyl-CoA desaturase (delta-12 desaturase) (DES_12)
   2 H+ + O2 + cis-octadec-9-enoyl-[acyl-carrier protein] (n-C18_1) + 2 Reduced ferredoxin -> 2 H2O + linoleoyl-ACP (n-C18_2ACP) + 2 Oxidized ferredoxin  (cytosol)

8. stearoyl-CoA desaturase (delta-6 desaturase) (DES_6B)
   2 H+ + O2 + linoleoyl-ACP (n-C18_2ACP) + 2 Reduced ferredoxin -> 2 H2O + G-linolenoilACP + 2 Oxidized ferredoxin  (cytosol)

9. 1-octadec-enoyl-sn-glycerol 3-phosphate O-acyltransferase (n-C18_3) (AGPAT183_6_9_12)
   1-octadec-6-9-12trienoyl-sn-glycerol 3-phosphate + G-linolenoilACP -> acyl carrier protein + 1,2-dioctadec-6-9-12-trienoyl-sn-glycerol 3-phosphate  (cytosol)

10. CDP-diacylglycerol synthetase (n-C18_3) (DASYN183_6_9_12)
   H+ + 1,2-dioctadec-6-9-12-trienoyl-sn-glycerol 3-phosphate + CTP -> Diphosphate + CDP-1,2-dioctadec-6-9-12-trienoylglycerol  (cytosol)

11. Phosphatidylglycerol synthase (n-C18_3) (PGSA183_6_9_12)
   CDP-1,2-dioctadec-6-9-12-trienoylglycerol + Glycerol 3-phosphate -> H+ + CMP + Phosphatidylglycerophosphate (dioctadec-6-9-12-trienoyl, n-C18_3)  (cytosol)

12. phosphatidylglycerol phosphate phosphatase (n-C18_3) (PGPP183_6_9_12)
   H2O + Phosphatidylglycerophosphate (dioctadec-6-9-12-trienoyl, n-C18_3) -> Phosphate + Phosphatidylglycerol (dioctadec-6-9-12-trienoyl, n-C18_3)  (cytosol)

13. glycerol-3-phosphate acyltransferase (C18_4) (G3PAT184_6_9_12_15)
   G-linolenoilACP + Glycerol 3-phosphate -> acyl carrier protein + 1-octadec-6-9-12trienoyl-sn-glycerol 3-phosphate  (cytosol)

14. 1-octadec-enoyl-sn-glycerol 3-phosphate O-acyltransferase (n-C18_2) (AGPAT182_9_12)
   1-octadec-9-12-dienoyl-sn-glycerol 3-phosphate + linoleoyl-ACP (n-C18_2ACP) -> acyl carrier protein + 1,2-dioctadec-9-12-dienoyl-sn-glycerol 3-phosphate  (cytosol)

15. CDP-diacylglycerol synthetase (n-C18_2) (DASYN182_9_12)
   H+ + 1,2-dioctadec-9-12-dienoyl-sn-glycerol 3-phosphate + CTP -> Diphosphate + CDP-1,2-dioctadec-9-12-dienoylglycerol  (cytosol)

16. Phosphatidylglycerol synthase (n-C18_2) (PGSA182_9_12)
   CDP-1,2-dioctadec-9-12-dienoylglycerol + Glycerol 3-phosphate -> H+ + CMP + Phosphatidylglycerophosphate (dioctadec-9-12-dienoyl, n-C18_2)  (cytosol)

17. phosphatidylglycerol phosphate phosphatase (n-C18_2) (PGPP182_9_12)
   H2O + Phosphatidylglycerophosphate (dioctadec-9-12-dienoyl, n-C18_2) -> Phosphate + Phosphatidylglycerol (dioctadec-9-12-dienoyl, n-C18_2)  (cytosol)

18. stearoyl-CoA desaturase (delta-15 desaturase) (DES_15)
   2 H+ + O2 + linoleoyl-ACP (n-C18_2ACP) + 2 Reduced ferredoxin -> 2 H2O + 2 Oxidized ferredoxin + A-lineloyl-ACP (n-C18_3ACP)  (cytosol)

19. glycerol-3-phosphate acyltransferase (C18_3) (G3PAT183_9_12_15)
   A-lineloyl-ACP (n-C18_3ACP) + Glycerol 3-phosphate -> acyl carrier protein + 1-octadec-9-12-15-trienoyl-sn-glycerol 3-phosphate  (cytosol)

20. 1-octadec-enoyl-sn-glycerol 3-phosphate O-acyltransferase (n-C18_3) (AGPAT183_9_12_15)
   A-lineloyl-ACP (n-C18_3ACP) + 1-octadec-9-12-15-trienoyl-sn-glycerol 3-phosphate -> acyl carrier protein + 1,2-dioctadec-9-12-15-trienoyl-sn-glycerol 3-phosphate  (cytosol)

21. CDP-diacylglycerol synthetase (n-C18_3) (DASYN183_9_12_15)
   H+ + 1,2-dioctadec-9-12-15-trienoyl-sn-glycerol 3-phosphate + CTP -> Diphosphate + CDP-1,2-dioctadec-9-12-15-trienoylglycerol  (cytosol)

22. Phosphatidylglycerol synthase (n-C18_3) (PGSA183_9_12_15)
   CDP-1,2-dioctadec-9-12-15-trienoylglycerol + Glycerol 3-phosphate -> H+ + CMP + Phosphatidylglycerophosphate (dioctadec-9-12-15-trienoyl, n-C18_3)  (cytosol)

23. phosphatidylglycerol phosphate phosphatase (n-C18_3) (PGPP183_9_12_15)
   H2O + Phosphatidylglycerophosphate (dioctadec-9-12-15-trienoyl, n-C18_3) -> Phosphate + Phosphatidylglycerol (dioctadec-9-12-15-trienoyl, n-C18_3)  (cytosol)

24. stearoyl-CoA desaturase (delta-6 desaturase) (DES_6)
   2 H+ + O2 + 2 Reduced ferredoxin + A-lineloyl-ACP (n-C18_3ACP) -> 2 H2O + OctadecatetraenoilACP + 2 Oxidized ferredoxin  (cytosol)

25. glycerol-3-phosphate acyltransferase (C18_3) (G3PAT183_6_9_12)
   OctadecatetraenoilACP + Glycerol 3-phosphate -> acyl carrier protein + 1-octadec-6-9-12-15-tetraenoyl-sn-glycerol 3-phosphate  (cytosol)

26. 1-octadec-enoyl-sn-glycerol 3-phosphate O-acyltransferase (n-C18_4) (AGPAT184_6_9_12_15)
   1-octadec-6-9-12-15-tetraenoyl-sn-glycerol 3-phosphate + OctadecatetraenoilACP -> acyl carrier protein + 1,2-dioctadec-6-9-12-15-tetraenoyl-sn-glycerol 3-phosphate  (cytosol)

27. CDP-diacylglycerol synthetase (n-C18_4) (DASYN184_6_9_12_15)
   H+ + 1,2-dioctadec-6-9-12-15-tetraenoyl-sn-glycerol 3-phosphate + CTP -> Diphosphate + CDP-1,2-dioctadec-6-9-12-15-tetraenoylglycerol  (cytosol)

28. Phosphatidylglycerol synthase (n-C18_4) (PGSA184_6_9_12_15)
   CDP-1,2-dioctadec-6-9-12-15-tetraenoylglycerol + Glycerol 3-phosphate -> H+ + CMP + Phosphatidylglycerophosphate (dioctadec-6-9-12-15-tetraenoyl, n-C18_4)  (cytosol)

29. phosphatidylglycerol phosphate phosphatase (n-C18_4) (PGPP184_6_9_12_15)
   H2O + Phosphatidylglycerophosphate (dioctadec-6-9-12-15-tetraenoyl, n-C18_4) -> Phosphate + Phosphatidylglycerol (dioctadec-6-9-12-15-tetraenoyl, n-C18_4)  (cytosol)

30. glycerol-3-phosphate acyltransferase (C18_2) (G3PAT182_9_12)
   linoleoyl-ACP (n-C18_2ACP) + Glycerol 3-phosphate -> acyl carrier protein + 1-octadec-9-12-dienoyl-sn-glycerol 3-phosphate  (cytosol)